One subsystem of GCA_002222615.2 (dienerlab/2026_strain_course), a genome-scale metabolic model of an organism or community that the file does not name: 8 reactions and 3 genes.

1. N-Carbamoyl-beta-alanine amidohydrolase, EC 3.5.1.6
   2 H+ + H2O + 3-Ureidopropanoate => CO2 + NH3 + beta-Alanine  (cytosol)
   Genes: CP022412_2_1982 or CP022412_2_2675

2. 5,6-Dihydrouracil:NADP+ oxidoreductase, EC 1.3.1.2
   NADP + Hydrouracil <=> H+ + NADPH + Uracil  (cytosol)
   Genes: CP022412_2_2815

3. 5,6-Dihydrothymine:NADP+ oxidoreductase, EC 1.3.1.2
   NADP + Dihydrothymine <=> H+ + NADPH + Thymine  (cytosol)
   Genes: CP022412_2_2815

4. 3-Ureidoisobutyrate amidohydrolase, EC 3.5.1.6
   2 H+ + H2O + 3-Ureidoisobutyrate => CO2 + NH3 + 3-Aminoisobutanoate  (cytosol)
   Genes: CP022412_2_1982 or CP022412_2_2675

5. 5,6-dihydro-5-fluorouracil:NADP+ 5-oxidoreductase, EC 1.3.1.2
   H+ + NADPH + 5-FU <=> NADP + 5-Fluorodihydrouracil  (cytosol)
   Genes: CP022412_2_2815

6. alpha-fluoro-beta-ureidopropionic acid amidohydrolase, EC 3.5.1.6
   2 H+ + H2O + 2-Fluoro-3-ureidopropionic acid => CO2 + NH3 + alpha-Fluoro-beta-alanine  (cytosol)
   Genes: CP022412_2_1982 or CP022412_2_2675

7. 3-Ureidoisobutyrate amidohydrolase, EC 3.5.1.6
   2 H+ + H2O + 3-Ureidoisobutyrate => CO2 + NH3 + D-3-Amino-isobutanoate  (cytosol)
   Genes: CP022412_2_1982 or CP022412_2_2675

8. 3-Ureidoisobutyrate amidohydrolase, EC 3.5.1.6
   2 H+ + H2O + 3-Ureidoisobutyrate => CO2 + NH3 + L-3-Amino-isobutyrate  (cytosol)
   Genes: CP022412_2_1982 or CP022412_2_2675

Subsystem: thymine degradation